Streptomycin biosynthesis in Streptococcus mutans UA159
Subsystem of 210007.7 (emmamglass/PATHGENN), a genome-scale metabolic model of Streptococcus mutans UA159. It holds 6 reactions and 7 genes.
The model file names no subsystems; reactions are grouped by the subsystem or pathway that their identifiers have in BiGG, VMH, KEGG or MetaCyc, so a group may be only a fragment of its pathway.
Identifiers like rdp:RD2015_3675 are KEGG genes, often of other species, which seem to stand in for this genome's matching genes.

reaction | equation | compartment | EC | gene rule | PMID
Hexokinase | ATP + D-Glucose <-> ADP + H+ + D-glucose-6-phosphate | cytosol | 2.7.1.1, 2.7.1.2 | rdp:RD2015_3675 or smu:SMU_542 | -
Myo-Inositol-1(Or 4)-Monophosphatase | Inositol 3-phosphate + H2O -> Phosphate + L-Inositol | cytosol | 3.1.3.25 | smj:SMULJ23_0900 | -
Dttp:Alpha-D-Glucose-1-Phosphate Thymidylyltransferase | Glucose-1-phosphate + TTP <-> PPi + dTDPglucose | cytosol | 2.7.7.24 | smu:SMU_1461 | -
Dtdp-Glucose 4,6-Dehydratase | dTDPglucose -> dTDP-4-oxo-6-deoxy-D-glucose + H2O | cytosol | 4.2.1.46 | smu:SMU_1457 | -
dTDP-4-dehydro-6-deoxy-D-glucose 3,5-epimerase | dTDP-4-oxo-6-deoxy-D-glucose <-> dTDP-4-oxo-L-rhamnose | cytosol | 5.1.3.13 | smua:SMUFR_1266 | -
Dtdp-4-Dehydrorhamnose Reductase | dTDP-4-oxo-L-rhamnose + NADPH + H+ <-> dTDP-rhamnose + NADP | cytosol | 1.1.1.133 | smu:SMU_824 | -

Genes: rdp:RD2015_3675, smu:SMU_542, smu:SMU_824, smj:SMULJ23_0900, smu:SMU_1457, smua:SMUFR_1266, smu:SMU_1461